Reactions with no subsystem in Mycoplasmopsis pulmonis UAB CTIP
Subsystem of KBase model GCF_000195875.1, a genome-scale metabolic model of Mycoplasmopsis pulmonis UAB CTIP. It holds 159 reactions and 119 genes.

- → DNA replication in the cytosol. DNA replication, encoded by MYPU_RS00270 and MYPU_RS03615 and MYPU_RS03090 and MYPU_RS03945 and MYPU_RS02020 and MYPU_RS00565 and MYPU_RS03640 and MYPU_RS02660 and MYPU_RS01880 and MYPU_RS01875 and MYPU_RS02360 and MYPU_RS03535 and MYPU_RS02270 and MYPU_RS00560 and MYPU_RS03865 and MYPU_RS02315 and MYPU_RS00730 and MYPU_RS00010 and MYPU_RS00005 and MYPU_RS01960 and MYPU_RS03735.
- 35.5403 H2O + 40.1102 ATP + 0.00309647 NAD + 0.00309647 NADP + 0.00309647 CoA + 0.00309647 FAD + 0.00309647 Pyridoxal phosphate + 0.00309647 S-Adenosyl-L-methionine + 0.219088 L-Glutamate + 0.00309647 Heme + 0.00309647 Mn2+ + 0.50987 Glycine + 0.00309647 Zn2+ + 0.427934 L-Alanine + 0.135407 GTP + 0.285438 L-Lysine + 0.200831 L-Aspartate + 0.00309647 GSH + 0.00309647 Sulfate + 0.246697 L-Arginine + 0.0841036 CTP + 0.219088 L-Glutamine + 0.179456 L-Serine + 0.00309647 TPP + 0.00309647 Cu2+ + 0.127801 L-Methionine + 0.0908319 UTP + 0.00309647 Ca2+ + 0.0472019 L-Tryptophan + 0.154519 L-Phenylalanine + 0.120677 L-Tyrosine + 0.0761465 L-Cysteine + 0.00309647 Tetrahydrofolate + 0.00309647 Cl- + 0.375389 L-Leucine + 0.023524 dATP + 0.00309647 Putrescine + 0.0792636 L-Histidine + 0.184355 L-Proline + 0.200831 L-Asparagine + 0.00309647 Co2+ + 0.352233 L-Valine + 0.211073 L-Threonine + 0.00309647 Calomide + 0.00309647 10-Formyltetrahydrofolate + 0.00309647 K+ + 0.00309647 Riboflavin + 0.00852506 dGTP + 0.00309647 Mg + 0.00309647 Spermidine + 0.241799 L-Isoleucine + 0.00309647 5-Methyltetrahydrofolate + 0.00852506 dCTP + 0.023524 TTP + 0.00309647 Siroheme + 0.0250106 Bactoprenyl diphosphate + 0.00309647 Fe2+ + 0.00309647 fe3 + 0.00309647 ACP + 0.00309647 2-Demethylmenaquinone 8 + 0.0250106 core oligosaccharide lipid A + 0.00309647 Menaquinone 8 + 0.010648 phosphatidylethanolamine dioctadecanoyl + 0.010648 Phosphatidylglycerol dioctadecanoyl + 0.00309647 Ubiquinone-8 + 0.0250106 Peptidoglycan polymer (n subunits) + 0.010648 Diisoheptadecanoylphosphatidylethanolamine + 0.010648 Dianteisoheptadecanoylphosphatidylethanolamine + 0.010648 Diisoheptadecanoylphosphatidylglycerol + 0.010648 Dianteisoheptadecanoylphosphatidylglycerol + 0.010648 Stearoylcardiolipin (B. subtilis) + 0.010648 Isoheptadecanoylcardiolipin (B. subtilis) + 0.010648 Anteisoheptadecanoylcardiolipin (B. subtilis) + Protein biosynthesis + DNA replication + RNA transcription → 40 ADP + 39.9969 Phosphate + 0.484616 PPi + 40 H+ + 0.00309647 Dimethylbenzimidazole + 0.00309647 Cobinamide + Biomass + 0.00309647 apo-ACP + 0.0250106 Peptidoglycan polymer (n-1 subunits) in the cytosol. GramNegativeBiomass auto biomass, no gene assigned.
- Undecaprenyl-diphospho-N-acetylmuramoyl--N-acetylglucosamine-L-ala-D-glu-meso-2-6-diaminopimeloyl-D-ala-D-ala + Peptidoglycan polymer (n-1 subunits) → Bactoprenyl diphosphate + Peptidoglycan polymer (n subunits) in the cytosol. Peptidoglycan subunit synthesis, no gene assigned.
- H2O + gly-asp-L ⇌ Glycine + L-Aspartate in the cytosol. aminopeptidase (EC 3.4.13.18), encoded by MYPU_RS02885 or (MYPU_RS03675 and MYPU_RS01890) or MYPU_RS02450.
- H2O + Gly-Phe ⇌ Glycine + L-Phenylalanine in the cytosol. Gly-Phe aminopeptidase (EC 3.4.11.2), encoded by MYPU_RS02885 or (MYPU_RS03675 and MYPU_RS01890) or MYPU_RS02450.
- H2O + L-alanylglycine ⇌ Glycine + L-Alanine in the cytosol. aminopeptidase (EC 3.4.13.18), encoded by MYPU_RS02885 or (MYPU_RS03675 and MYPU_RS01890) or MYPU_RS02450.
- H2O + Gly-Tyr ⇌ Glycine + L-Tyrosine in the cytosol. Gly-Try aminopeptidase (EC 3.4.11.2), encoded by MYPU_RS02885 or (MYPU_RS03675 and MYPU_RS01890) or MYPU_RS02450.
- H2O + Gly-Gln ⇌ Glycine + L-Glutamine in the cytosol. aminopeptidase (EC 3.4.13.18), encoded by MYPU_RS02885 or (MYPU_RS03675 and MYPU_RS01890) or MYPU_RS02450.
- H2O + Gly-Cys ⇌ Glycine + L-Cysteine in the cytosol. Gly-Cys aminopeptidase (EC 3.4.11.2), encoded by MYPU_RS02885 or (MYPU_RS03675 and MYPU_RS01890) or MYPU_RS02450.
- H2O + gly-glu-L ⇌ L-Glutamate + Glycine in the cytosol. methionyl aminopeptidase, encoded by MYPU_RS02885 or (MYPU_RS03675 and MYPU_RS01890) or MYPU_RS02450.
- H2O + ala-L-glu-L ⇌ L-Glutamate + L-Alanine in the cytosol. methionyl aminopeptidase, encoded by MYPU_RS02885 or (MYPU_RS03675 and MYPU_RS01890) or MYPU_RS02450.
- H2O + ala-L-Thr-L ⇌ L-Alanine + L-Threonine in the cytosol. methionyl aminopeptidase, encoded by MYPU_RS02885 or (MYPU_RS03675 and MYPU_RS01890) or MYPU_RS02450.
- H2O + Ala-Gln ⇌ L-Alanine + L-Glutamine in the cytosol. aminopeptidase (EC 3.4.13.18), encoded by MYPU_RS02885 or (MYPU_RS03675 and MYPU_RS01890) or MYPU_RS02450.
- H2O + ala-L-asp-L ⇌ L-Alanine + L-Aspartate in the cytosol. aminopeptidase (EC 3.4.13.18), encoded by MYPU_RS02885 or (MYPU_RS03675 and MYPU_RS01890) or MYPU_RS02450.
- H2O + Ala-His ⇌ L-Alanine + L-Histidine in the cytosol. aminopeptidase (EC 3.4.13.18), encoded by MYPU_RS02885 or (MYPU_RS03675 and MYPU_RS01890) or MYPU_RS02450.
- H2O + H+ + met-L-ala-L ⇌ L-Alanine + L-Methionine in the cytosol. methionyl aminopeptidase, encoded by MYPU_RS02885 or (MYPU_RS03675 and MYPU_RS01890) or MYPU_RS02450.
- Acetyl-CoA + L-Alanine → CoA + 2-Amino-4-oxopentanoate in the cytosol. rxn00281 (EC 2.3.1.-), no gene assigned.
- H2O + Gly-Met ⇌ Glycine + L-Methionine in the cytosol. aminopeptidase (EC 3.4.13.18), encoded by MYPU_RS02885 or (MYPU_RS03675 and MYPU_RS01890) or MYPU_RS02450.
- H2O + Gly-Leu ⇌ Glycine + L-Leucine in the cytosol. Gly-Leu aminopeptidase (EC 3.4.11.2), encoded by MYPU_RS02885 or (MYPU_RS03675 and MYPU_RS01890) or MYPU_RS02450.
- H2O + gly-asn-L ⇌ Glycine + L-Asparagine in the cytosol. methionyl aminopeptidase, encoded by MYPU_RS02885 or (MYPU_RS03675 and MYPU_RS01890) or MYPU_RS02450.
- ATP + NH3 + L-Aspartate → ADP + Phosphate + H+ + L-Asparagine in the cytosol. L-Aspartate:ammonia ligase (ADP-forming) (EC 6.3.1.4), no gene assigned.
- 2 Phosphatidylglycerol dioctadecanoyl ⇌ Glycerol + Stearoylcardiolipin (B. subtilis) in the cytosol. stearoyl-cardiolipin synthase, encoded by MYPU_RS03360.
- 2 Diisoheptadecanoylphosphatidylglycerol ⇌ Glycerol + Isoheptadecanoylcardiolipin (B. subtilis) in the cytosol. isoheptadecanoyl-cardiolipin synthase, encoded by MYPU_RS03360.
- 2 Dianteisoheptadecanoylphosphatidylglycerol ⇌ Glycerol + Anteisoheptadecanoylcardiolipin (B. subtilis) in the cytosol. anteisoheptadecanoyl-cardiolipin synthase, encoded by MYPU_RS03360.
- 2 Phosphatidylglycerol ditetradecanoyl ⇌ Glycerol + Myristoylcardiolipin (B. subtilis) in the cytosol. myristoyl-cardiolipin synthase, encoded by MYPU_RS03360.
- 2 Diisohexadecanoylphosphatidylglycerol ⇌ Glycerol + Isohexadecanoylcardiolipin (B. subtilis) in the cytosol. isohexadecanoyl-cardiolipin synthase, encoded by MYPU_RS03360.
- 2 Diisopentadecanoylphosphatidylglycerol ⇌ Glycerol + Isopentadecanoylcardiolipin (B. subtilis) in the cytosol. isopentadecanoyl-cardiolipin synthase, encoded by MYPU_RS03360.
- 2 Phosphatidylglycerol dihexadecanoyl ⇌ Glycerol + Palmitoylcardiolipin (B. subtilis) in the cytosol. palmitoyl-cardiolipin synthase, encoded by MYPU_RS03360.
- 2 Diisotetradecanoylphosphatidylglycerol ⇌ Glycerol + Isotetradecanoylcardiolipin (B. subtilis) in the cytosol. isotetradecanoyl-cardiolipin synthase, encoded by MYPU_RS03360.
- 2 Dianteisopentadecanoylphosphatidylglycerol ⇌ Glycerol + Anteisopentadecanoylcardiolipin (B. subtilis) in the cytosol. anteisopentadecanoyl-cardiolipin synthase, encoded by MYPU_RS03360.
- Glycerol → H2O + Lactaldehyde in the cytosol. Glycerol hydro-lyase (EC 4.2.1.30), no gene assigned.
- Glycerol-3-phosphate + fa4coa → CoA + 1-anteisopentadecanoyl-sn-glycerol 3-phosphate in the cytosol. anteisopentadecanoyl-glycerol-3-phosphate O-acyltransferase (EC 2.3.1.15), encoded by MYPU_RS01470 and MYPU_RS00805.
- fa4coa + 1-anteisopentadecanoyl-sn-glycerol 3-phosphate → CoA + H+ + 1,2-dianteisopentadecanoyl-sn-glycerol 3-phosphate in the cytosol. anteisopentadecanoyl-1-acylglycerol-3-phosphate O-acyltransferase (EC 2.3.1.51), encoded by MYPU_RS00555.
- CTP + 1,2-dianteisopentadecanoyl-sn-glycerol 3-phosphate ⇌ PPi + H+ + CDP-1,2-dianteisopentadecanoylglycerol in the cytosol. anteisopentadecanoyl-phosphatidate cytidylyltransferase (EC 2.7.7.41), encoded by MYPU_RS04035.
- Glycerol-3-phosphate + CDP-1,2-dianteisopentadecanoylglycerol ⇌ CMP + Dianteisopentadecanoylphosphatidylglycerophosphate in the cytosol. anteisopentadecanoyl-CDPdiacylglycerol:sn-glycerol-3-phosphate 3-phosphatidyltransferase (EC 2.7.8.5), encoded by MYPU_RS00835.
- H2O + gly-pro-L → Glycine + L-Proline in the cytosol. methionyl aminopeptidase, encoded by MYPU_RS02885 or (MYPU_RS03675 and MYPU_RS01890) or MYPU_RS02450.
- H+ + strcoa + 1-octadecanoyl-sn-glycerol 3-phosphate → CoA + 1,2-dioctadecanoyl-sn-glycerol 3-phosphate in the cytosol. stearoyl-1-acylglycerol-3-phosphate O-acyltransferase (EC 2.3.1.51), encoded by MYPU_RS00555.
- Glycerol-3-phosphate + fa3coa → CoA + 1-isopentadecanoyl-sn-glycerol 3-phosphate in the cytosol. isopentadecanoyl-glycerol-3-phosphate O-acyltransferase (EC 2.3.1.15), encoded by MYPU_RS01470 and MYPU_RS00805.
- fa3coa + 1-isopentadecanoyl-sn-glycerol 3-phosphate → CoA + H+ + 1,2-diisopentadecanoyl-sn-glycerol 3-phosphate in the cytosol. isopentadecanoyl-1-acylglycerol-3-phosphate O-acyltransferase (EC 2.3.1.51), encoded by MYPU_RS00555.
- CTP + 1,2-diisopentadecanoyl-sn-glycerol 3-phosphate ⇌ PPi + H+ + CDP-1,2-diisopentadecanoylglycerol in the cytosol. isopentadecanoyl-phosphatidate cytidylyltransferase (EC 2.7.7.41), encoded by MYPU_RS04035.
- Glycerol-3-phosphate + CDP-1,2-diisopentadecanoylglycerol ⇌ CMP + Diisopentadecanoylphosphatidylglycerophosphate in the cytosol. isopentadecanoyl-CDPdiacylglycerol:sn-glycerol-3-phosphate 3-phosphatidyltransferase (EC 2.7.8.5), encoded by MYPU_RS00835.
- H+ + dATP + GMP ⇌ GDP + dADP in the cytosol. guanylate kinase (GMP:dATP), encoded by MYPU_RS03485.
- → RNA transcription in the cytosol. RNA transcription, encoded by MYPU_RS00760 and MYPU_RS01010 and MYPU_RS02860 and MYPU_RS02275 and MYPU_RS02345 and MYPU_RS02760 and MYPU_RS00810 and MYPU_RS02755.
- H2O + Ala-Leu → L-Alanine + L-Leucine in the cytosol. aminopeptidase (EC 3.4.13.18), encoded by MYPU_RS02885 or (MYPU_RS03675 and MYPU_RS01890) or MYPU_RS02450.
- → Protein biosynthesis in the cytosol. Protein biosynthesis, encoded by MYPU_RS00450 and MYPU_RS00990 and MYPU_RS02340 and MYPU_RS02950 and MYPU_RS02490 and MYPU_RS02455 and MYPU_RS01295 and MYPU_RS02985 and MYPU_RS02970 and MYPU_RS01720 and MYPU_RS02920 and MYPU_RS02975 and MYPU_RS02990 and MYPU_RS02940 and MYPU_RS01000 and MYPU_RS00995 and MYPU_RS02915 and MYPU_RS02965 and MYPU_RS03310 and MYPU_RS01635 and MYPU_RS02025 and MYPU_RS01650 and MYPU_RS01640 and MYPU_RS02875 and MYPU_RS03085 and MYPU_RS00695 and MYPU_RS02945 and MYPU_RS02960 and MYPU_RS03760 and MYPU_RS01630 and MYPU_RS02605 and MYPU_RS02350 and MYPU_RS02865 and MYPU_RS02925 and MYPU_RS00880 and MYPU_RS02935 and MYPU_RS03095 and MYPU_RS02980 and MYPU_RS02695 and MYPU_RS01655 and MYPU_RS03765 and MYPU_RS02150 and MYPU_RS01610 and MYPU_RS00235 and MYPU_RS02870 and MYPU_RS00050 and MYPU_RS02155 and MYPU_RS01205 and MYPU_RS02910 and MYPU_RS02955 and MYPU_RS02435 and MYPU_RS03920 and MYPU_RS01440 and MYPU_RS01445 and MYPU_RS01725 and MYPU_RS01280 and MYPU_RS00180 and MYPU_RS02900 and MYPU_RS03530 and MYPU_RS02855 and MYPU_RS02930 and MYPU_RS03460 and MYPU_RS00765 and MYPU_RS01300 and MYPU_RS03880 and MYPU_RS01965 and MYPU_RS02460 and MYPU_RS02905 and MYPU_RS02995 and MYPU_RS03370 and MYPU_RS02485 and MYPU_RS02840 and MYPU_RS03625.
- Glycerol-3-phosphate + fa1coa → CoA + 1-isotetradecanoyl-sn-glycerol 3-phosphate in the cytosol. isotetradecanoyl-glycerol-3-phosphate O-acyltransferase (EC 2.3.1.15), encoded by MYPU_RS01470 and MYPU_RS00805.
- fa1coa + 1-isotetradecanoyl-sn-glycerol 3-phosphate → CoA + H+ + 1,2-diisotetradecanoyl-sn-glycerol 3-phosphate in the cytosol. isotetradecanoyl-1-acylglycerol-3-phosphate O-acyltransferase (EC 2.3.1.51), encoded by MYPU_RS00555.
- CTP + 1,2-diisotetradecanoyl-sn-glycerol 3-phosphate ⇌ PPi + H+ + CDP-1,2-diisotetradecanoylglycerol in the cytosol. isotetradecanoyl-phosphatidate cytidylyltransferase (EC 2.7.7.41), encoded by MYPU_RS04035.
- Glycerol-3-phosphate + CDP-1,2-diisotetradecanoylglycerol ⇌ CMP + Diisotetradecanoylphosphatidylglycerophosphate in the cytosol. isotetradecanoyl-CDPdiacylglycerol:sn-glycerol-3-phosphate 3-phosphatidyltransferase (EC 2.7.8.5), encoded by MYPU_RS00835.
- Glycerol-3-phosphate + Myristoyl-CoA → CoA + 1-tetradecanoyl-sn-glycerol 3-phosphate in the cytosol. myristoyl-glycerol-3-phosphate O-acyltransferase (EC 2.3.1.15), encoded by MYPU_RS01470 and MYPU_RS00805.
- H+ + Myristoyl-CoA + 1-tetradecanoyl-sn-glycerol 3-phosphate → CoA + 1,2-ditetradecanoyl-sn-glycerol 3-phosphate in the cytosol. myristoyl-1-acylglycerol-3-phosphate O-acyltransferase (EC 2.3.1.51), encoded by MYPU_RS00555.
- H2O + 5-Hydroxyisourate → CO2 + H+ + (R)-Allantoin in the cytosol. rxn04132, no gene assigned.
- Glycerol-3-phosphate + fa6coa → CoA + 1-isohexadecanoyl-sn-glycerol 3-phosphate in the cytosol. isohexadecanoyl-glycerol-3-phosphate O-acyltransferase (EC 2.3.1.15), encoded by MYPU_RS01470 and MYPU_RS00805.
- fa6coa + 1-isohexadecanoyl-sn-glycerol 3-phosphate → CoA + H+ + 1,2-diisohexadecanoyl-sn-glycerol 3-phosphate in the cytosol. isohexadecanoyl-1-acylglycerol-3-phosphate O-acyltransferase (EC 2.3.1.51), encoded by MYPU_RS00555.
- CTP + 1,2-diisohexadecanoyl-sn-glycerol 3-phosphate ⇌ PPi + H+ + CDP-1,2-diisohexadecanoylglycerol in the cytosol. isohexadecanoyl-phosphatidate cytidylyltransferase (EC 2.7.7.41), encoded by MYPU_RS04035.
- Glycerol-3-phosphate + CDP-1,2-diisohexadecanoylglycerol ⇌ CMP + Diisohexadecanoylphosphatidylglycerophosphate in the cytosol. isohexadecanoyl-CDPdiacylglycerol:sn-glycerol-3-phosphate 3-phosphatidyltransferase (EC 2.7.8.5), encoded by MYPU_RS00835.
- D-mannose-6-phosphate ⇌ D-fructose-6-phosphate in the cytosol. D-mannose-6-phosphate aldose-ketose-isomerase (EC 5.3.1.8), encoded by MYPU_RS03670.
- D-glucose-6-phosphate ⇌ D-fructose-6-phosphate in the cytosol. D-glucose-6-phosphate aldose-ketose-isomerase (EC 5.3.1.9), encoded by MYPU_RS00640.
- H+ + Glycerol-3-phosphate + Palmitoyl-CoA → CoA + 1-hexadecanoyl-sn-glycerol 3-phosphate in the cytosol. glycerol-3-phosphate: acyl-coa acyltransferase (16:0) (EC 2.3.1.15), encoded by MYPU_RS01470 and MYPU_RS00805.
- Palmitoyl-CoA + 1-hexadecanoyl-sn-glycerol 3-phosphate → CoA + 1,2-dihexadecanoyl-sn-glycerol 3-phosphate in the cytosol. palmitoyl-1-acylglycerol-3-phosphate O-acyltransferase (EC 2.3.1.51), encoded by MYPU_RS00555.
- NAD + Dihydrolipoamide ⇌ NADH + H+ + Lipoamide in the cytosol. Dihydrolipoamide:NAD+ oxidoreductase (EC 1.8.1.4), encoded by MYPU_RS00110 or MYPU_RS03835.
- H2O + 5-Hydroxyisourate → CO2 + H+ + Allantoin in the cytosol. rxn04133, no gene assigned.
- O2 + 2-Octaprenyl-6-methoxyphenol → H2O + 2-Octaprenyl-6-methoxy-1,4-benzoquinone in the cytosol. 2-octaprenyl-6-methoxyphenol hydroxylase, no gene assigned.
- Allantoate → H2O + Allantoin in the cytosol. Allantoin amidohydrolase (EC 3.5.2.5), no gene assigned.
- ADP + H+ + D-Arabinose5-phosphate → ATP + D-Arabinose in the cytosol. ATP:D-arabinose 5-phosphotransferase (EC 2.7.1.54), no gene assigned.
- Pyruvate + D-Arabinose → KDO in the cytosol. 3-deoxy-D-manno-octulosonate D-arabinose-lyase (pyruvate-forming) (EC 4.1.2.23), no gene assigned.
- 2 Hydantoin-propionate → O2 + 2 H+ + 2 4-Imidazolone-5-propanoate in the cytosol. rxn00050 (EC 1.14.13.-), no gene assigned.
- NAD + 4-Hydroxy-benzylalcohol → NADH + H+ + p-Hydroxybenzaldehyde in the cytosol. 4-hydroxy-benzyl-alcohol dehydrogenase, no gene assigned.
- Acetyl-CoA + p-Hydroxybenzaldehyde → H2O + 4-Coumaroyl-CoA in the cytosol. Enoyl-CoA hydratase/aldolase, no gene assigned.
- 2 O2 + 2 H+ + CoproporphyrinogenIII → 2 CO2 + 2 H2O2 + ProtoporphyrinogenIX in the cytosol. coproporphyrinogen oxidase, no gene assigned.
- H2O + NAD + N2 → NADH + H+ + Nitrous oxide in the cytosol. Nitrogen:(NAD) oxidoreductase (N2O-forming) (EC 1.7.99.6), no gene assigned.
- H+ + Anthranilate → CO2 + Aniline in the cytosol. 2-Aminobenzoate carboxy-lyase (EC 4.1.1.24), no gene assigned.
- CO2 + Aniline → H+ + ABEE in the cytosol. 4-Aminobenzoate carboxy-lyase (EC 4.1.1.24), no gene assigned.
- 2-Oxobutyrate + 2-Hydroxyethyl-ThPP → TPP + 2-Aceto-2-hydroxybutanoate in the cytosol. (S)-2-Aceto-2-hydroxybutanoate pyruvate-lyase (carboxylating) (EC 2.2.1.6), no gene assigned.
- 2 H2O + 2 Tiglyl-CoA → O2 + 2 2-Methylbutyryl-CoA in the cytosol. (S)-2-methylbutanoyl-CoA:oxygen 2,3-oxidoreductase (EC 1.3.99.2), no gene assigned.
- 2-Methylbutyryl-CoA + ACP → CoA + H+ + 2-methylbutyryl-ACP in the cytosol. 2-methylbutanoyl-CoA:[acyl-carrier-protein] transferase (EC 2.3.1.0), no gene assigned.
- Malonyl-acyl-carrierprotein- + 2-methylbutyryl-ACP → CO2 + ACP + 4-methyl-3-oxo-hexanoyl-ACP in the cytosol. 4-methyl-3-oxo-hexanoyl-ACP:malonyl-[acyl-carrier-protein] C-acyltransferase (decarboxylating) (EC 2.3.1.0), no gene assigned.
- Myristoyl-CoA + ACP → CoA + Myristoyl-ACP in the cytosol. [Acyl-carrier-protein] acetyltransferase, no gene assigned.
- Isovaleryl-CoA + ACP → CoA + H+ + isovaleryl-ACP in the cytosol. 3-methylbutanoyl-CoA:[acyl-carrier-protein] transferase (EC 2.3.1.0), no gene assigned.
- Malonyl-acyl-carrierprotein- + isovaleryl-ACP → CO2 + ACP + 5-methyl-3-oxo-hexanoyl-ACP in the cytosol. 3-methylbutanoyl-ACP:malonyl-[acyl-carrier-protein] C-acyltransferase (decarboxylating) (EC 2.3.1.0), no gene assigned.
- NADPH + H+ + 5-methyl-3-oxo-hexanoyl-ACP → NADP + 5-methyl-3-hydroxy-hexanoyl-ACP in the cytosol. 5-methyl-3-oxo-hexanoyl-ACP:NADP+ oxidoreductase (EC 1.1.1.0), no gene assigned.
- 5-methyl-3-hydroxy-hexanoyl-ACP → H2O + 5-methyl-trans-hex-2-enoyl-ACP in the cytosol. 5-methyl-3-hydroxy-hexanoyl-ACP hydro-lyase (EC 4.2.1.0), no gene assigned.
- NADPH + H+ + 5-methyl-trans-hex-2-enoyl-ACP → NADP + 5-methyl-hexanoyl-ACP in the cytosol. 5-methyl-trans-hex-2-enoyl-ACP:NADP+ oxidoreductase (A-specific) (EC 1.3.1.0), no gene assigned.
- Malonyl-acyl-carrierprotein- + 5-methyl-hexanoyl-ACP → CO2 + ACP + 7-methyl-3-oxo-octanoyl-ACP in the cytosol. 5-methyl-hexanoyl-ACP:malonyl-[acyl-carrier-protein] C-acyltransferase (decarboxylating) (EC 2.3.1.0), no gene assigned.
- NADPH + H+ + 7-methyl-3-oxo-octanoyl-ACP → NADP + 7-methyl-3-hydroxy-octanoyl-ACP in the cytosol. 7-methyl-3-oxo-octanoyl-ACP:NADP+ oxidoreductase (EC 1.1.1.0), no gene assigned.
- 7-methyl-3-hydroxy-octanoyl-ACP → H2O + 7-methyl-trans-oct-2-enoyl-ACP in the cytosol. 7-methyl-3-hydroxy-octanoyl-ACP hydro-lyase (EC 4.2.1.0), no gene assigned.
- NADH + H+ + 7-methyl-trans-oct-2-enoyl-ACP → NAD + 7-methyl-octanoyl-ACP in the cytosol. 7-methyl-trans-oct-2-enoyl-ACP:NAD+ oxidoreductase (A-specific) (EC 1.3.1.0), no gene assigned.
- Malonyl-acyl-carrierprotein- + 7-methyl-octanoyl-ACP → CO2 + ACP + 9-methyl-3-oxo-decanoyl-ACP in the cytosol. 7-methyl-octanoyl-ACP:malonyl-[acyl-carrier-protein] C-acyltransferase (decarboxylating) (EC 2.3.1.0), no gene assigned.
- NADPH + H+ + 9-methyl-3-oxo-decanoyl-ACP → NADP + 9-methyl-3-hydroxy-decanoyl-ACP in the cytosol. 9-methyl-3-oxo-decanoyl-ACP:NADP+ oxidoreductase (EC 1.1.1.0), no gene assigned.
- 9-methyl-3-hydroxy-decanoyl-ACP → H2O + 9-methyl-trans-dec-2-enoyl-ACP in the cytosol. 9-methyl-3-hydroxy-decanoyl-ACP hydro-lyase (EC 4.2.1.0), no gene assigned.
- NADH + H+ + 9-methyl-trans-dec-2-enoyl-ACP → NAD + 9-methyl-decanoyl-ACP in the cytosol. 9-methyl-trans-dec-2-enoyl-ACP:NAD+ oxidoreductase (A-specific) (EC 1.3.1.0), no gene assigned.
- Malonyl-acyl-carrierprotein- + 9-methyl-decanoyl-ACP → CO2 + ACP + 11-methyl-3-oxo-dodecanoyl-ACP in the cytosol. 9-methyl-decanoyl-ACP:malonyl-[acyl-carrier-protein] C-acyltransferase (decarboxylating) (EC 2.3.1.0), no gene assigned.
- NADPH + H+ + 11-methyl-3-oxo-dodecanoyl-ACP → NADP + 11-methyl-3-hydroxy-dodecanoyl-ACP in the cytosol. 11-methyl-3-oxo-dodecanoyl-ACP:NADP+ oxidoreductase (EC 1.1.1.0), no gene assigned.
- 11-methyl-3-hydroxy-dodecanoyl-ACP → H2O + 11-methyl-trans-dodec-2-enoyl-ACP in the cytosol. 11-methyl-3-hydroxy-dodecanoyl-ACP hydro-lyase (EC 4.2.1.0), no gene assigned.
- NADH + H+ + 11-methyl-trans-dodec-2-enoyl-ACP → NAD + 11-methyl-dodecanoyl-ACP in the cytosol. 11-methyl-trans-dodec-2-enoyl-ACP:NAD+ oxidoreductase (A-specific) (EC 1.3.1.0), no gene assigned.
- Malonyl-acyl-carrierprotein- + 11-methyl-dodecanoyl-ACP → CO2 + ACP + 13-methyl-3-oxo-tetra-decanoyl-ACP in the cytosol. 11-methyl-dodecanoyl-ACP:malonyl-[acyl-carrier-protein] C-acyltransferase (decarboxylating) (EC 2.3.1.0), no gene assigned.
- NADPH + H+ + 13-methyl-3-oxo-tetra-decanoyl-ACP → NADP + 13-methyl-3-hydroxy-tetra-decanoyl-ACP in the cytosol. 13-methyl-3-oxo-tetra-decanoyl-ACP:NADP+ oxidoreductase (EC 1.1.1.0), no gene assigned.
- 13-methyl-3-hydroxy-tetra-decanoyl-ACP → H2O + 13-methyl-trans-tetra-dec-2-enoyl-ACP in the cytosol. 13-methyl-3-hydroxy-tetra-decanoyl-ACP hydro-lyase (EC 4.2.1.0), no gene assigned.
- NADH + H+ + 13-methyl-trans-tetra-dec-2-enoyl-ACP → NAD + 13-methyl-tetra-decanoyl-ACP in the cytosol. 13-methyl-trans-tetra-dec-2-enoyl-ACP:NAD+ oxidoreductase (A-specific) (EC 1.3.1.0), no gene assigned.
- Malonyl-acyl-carrierprotein- + 13-methyl-tetra-decanoyl-ACP → CO2 + ACP + 15-methyl-3-oxo-hexa-decanoyl-ACP in the cytosol. 13-methyl-tetra-decanoyl-ACP:malonyl-[acyl-carrier-protein] C-acyltransferase (decarboxylating) (EC 2.3.1.0), no gene assigned.
- NADPH + H+ + 15-methyl-3-oxo-hexa-decanoyl-ACP → NADP + 15-methyl-3-hydroxy-hexa-decanoyl-ACP in the cytosol. 15-methyl-3-oxo-hexa-decanoyl-ACP:NADP+ oxidoreductase (EC 1.1.1.0), no gene assigned.
- 15-methyl-3-hydroxy-hexa-decanoyl-ACP → H2O + 15-methyl-trans-hexa-dec-2-enoyl-ACP in the cytosol. 15-methyl-3-hydroxy-hexa-decanoyl-ACP hydro-lyase (EC 4.2.1.0), no gene assigned.
- NADPH + H+ + 15-methyl-trans-hexa-dec-2-enoyl-ACP → NADP + 15-methyl-hexa-decanoyl-ACP in the cytosol. 15-methyl-trans-hexa-dec-2-enoyl-ACP:NADP+ oxidoreductase (A-specific) (EC 1.3.1.0), no gene assigned.
- CoA + 2 H+ + 15-methyl-hexa-decanoyl-ACP → fa11coa + ACP in the cytosol. 15-methyl-hexa-decanoyl-ACP:[acyl-carrier-protein] transferase (EC 2.3.1.0), no gene assigned.
- Glycerol-3-phosphate + fa11coa → CoA + 1-isoheptadecanoyl-sn-glycerol 3-phosphate in the cytosol. isoheptadecanoyl-glycerol-3-phosphate O-acyltransferase (EC 2.3.1.15), encoded by MYPU_RS01470 and MYPU_RS00805.
- fa11coa + 1-isoheptadecanoyl-sn-glycerol 3-phosphate → CoA + H+ + 1,2-diisoheptadecanoyl-sn-glycerol 3-phosphate in the cytosol. isoheptadecanoyl-1-acylglycerol-3-phosphate O-acyltransferase (EC 2.3.1.51), encoded by MYPU_RS00555.
- CTP + 1,2-diisoheptadecanoyl-sn-glycerol 3-phosphate ⇌ PPi + H+ + CDP-1,2-diisoheptadecanoylglycerol in the cytosol. isoheptadecanoyl-phosphatidate cytidylyltransferase (EC 2.7.7.41), encoded by MYPU_RS04035.
- Glycerol-3-phosphate + CDP-1,2-diisoheptadecanoylglycerol ⇌ CMP + Diisoheptadecanoylphosphatidylglycerophosphate in the cytosol. isoheptadecanoyl-CDPdiacylglycerol:sn-glycerol-3-phosphate 3-phosphatidyltransferase (EC 2.7.8.5), encoded by MYPU_RS00835.
- H2O + Diisoheptadecanoylphosphatidylglycerophosphate → Phosphate + H+ + Diisoheptadecanoylphosphatidylglycerol in the cytosol. isoheptadecanoyl-Phosphatidylglycerophosphate phosphohydrolase (EC 3.1.3.27), no gene assigned.
- L-Serine + CDP-1,2-diisoheptadecanoylglycerol → CMP + 2 H+ + Diisoheptadecanoylphosphatidylserine in the cytosol. isoheptadecanoyl-CDPdiacylglycerol-serine O-phosphatidyltransferase (EC 2.7.8.8), no gene assigned.
- 2 H+ + Diisoheptadecanoylphosphatidylserine → CO2 + Diisoheptadecanoylphosphatidylethanolamine in the cytosol. isoheptadecanoyl-phosphatidylserine decarboxylase (EC 4.1.1.65), no gene assigned.
- NADPH + H+ + 4-methyl-3-oxo-hexanoyl-ACP → NADP + 4-methyl-3-hydroxy-hexanoyl-ACP in the cytosol. 4-methyl-3-oxo-hexanoyl-ACP:NADP+ oxidoreductase (EC 1.1.1.0), no gene assigned.
- 4-methyl-3-hydroxy-hexanoyl-ACP → H2O + 4-methyl-trans-hex-2-enoyl-ACP in the cytosol. 4-methyl-3-hydroxy-hexanoyl-ACP hydro-lyase (EC 4.2.1.0), no gene assigned.
- NADPH + H+ + 4-methyl-trans-hex-2-enoyl-ACP → NADP + 4-methyl-hexanoyl-ACP in the cytosol. 4-methyl-trans-hex-2-enoyl-ACP:NADP+ oxidoreductase (A-specific) (EC 1.3.1.0), no gene assigned.
- Malonyl-acyl-carrierprotein- + 4-methyl-hexanoyl-ACP → CO2 + ACP + 6-methyl-3-oxo-octanoyl-ACP in the cytosol. 4-methyl-hexanoyl-ACP:malonyl-[acyl-carrier-protein] C-acyltransferase (decarboxylating) (EC 2.3.1.0), no gene assigned.
- NADPH + H+ + 6-methyl-3-oxo-octanoyl-ACP → NADP + 6-methyl-3-hydroxy-octanoyl-ACP in the cytosol. 6-methyl-3-oxo-octanoyl-ACP:NADP+ oxidoreductase (EC 1.1.1.0), no gene assigned.
- 6-methyl-3-hydroxy-octanoyl-ACP → H2O + 6-methyl-trans-oct-2-enoyl-ACP in the cytosol. 6-methyl-3-hydroxy-octanoyl-ACP hydro-lyase (EC 4.2.1.0), no gene assigned.
- NADH + H+ + 6-methyl-trans-oct-2-enoyl-ACP → NAD + 6-methyl-octanoyl-ACP in the cytosol. 6-methyl-trans-oct-2-enoyl-ACP:NAD+ oxidoreductase (A-specific) (EC 1.3.1.0), no gene assigned.
- Malonyl-acyl-carrierprotein- + 6-methyl-octanoyl-ACP → CO2 + ACP + 8-methyl-3-oxo-decanoyl-ACP in the cytosol. 6-methyl-octanoyl-ACP:malonyl-[acyl-carrier-protein] C-acyltransferase (decarboxylating) (EC 2.3.1.0), no gene assigned.
- NADPH + H+ + 8-methyl-3-oxo-decanoyl-ACP → NADP + 8-methyl-3-hydroxy-decanoyl-ACP in the cytosol. 8-methyl-3-oxo-decanoyl-ACP:NADP+ oxidoreductase (EC 1.1.1.0), no gene assigned.
- 8-methyl-3-hydroxy-decanoyl-ACP → H2O + 8-methyl-trans-dec-2-enoyl-ACP in the cytosol. 8-methyl-3-hydroxy-decanoyl-ACP hydro-lyase (EC 4.2.1.0), no gene assigned.
- NADH + H+ + 8-methyl-trans-dec-2-enoyl-ACP → NAD + 8-methyl-decanoyl-ACP in the cytosol. 8-methyl-trans-dec-2-enoyl-ACP:NAD+ oxidoreductase (A-specific) (EC 1.3.1.0), no gene assigned.
- Malonyl-acyl-carrierprotein- + 8-methyl-decanoyl-ACP → CO2 + ACP + 10-methyl-3-oxo-dodecanoyl-ACP in the cytosol. 8-methyl-decanoyl-ACP:malonyl-[acyl-carrier-protein] C-acyltransferase (decarboxylating) (EC 2.3.1.0), no gene assigned.
- NADPH + H+ + 10-methyl-3-oxo-dodecanoyl-ACP → NADP + 10-methyl-3-hydroxy-dodecanoyl-ACP in the cytosol. 10-methyl-3-oxo-dodecanoyl-ACP:NADP+ oxidoreductase (EC 1.1.1.0), no gene assigned.
- 10-methyl-3-hydroxy-dodecanoyl-ACP → H2O + 10-methyl-trans-dodec-2-enoyl-ACP in the cytosol. 10-methyl-3-hydroxy-dodecanoyl-ACP hydro-lyase (EC 4.2.1.0), no gene assigned.
- NADPH + H+ + 10-methyl-trans-dodec-2-enoyl-ACP → NADP + 10-methyl-dodecanoyl-ACP in the cytosol. 10-methyl-trans-dodec-2-enoyl-ACP:NADP+ oxidoreductase (A-specific) (EC 1.3.1.0), no gene assigned.
- Malonyl-acyl-carrierprotein- + 10-methyl-dodecanoyl-ACP → CO2 + ACP + 12-methyl-3-oxo-tetra-decanoyl-ACP in the cytosol. 10-methyl-dodecanoyl-ACP:malonyl-[acyl-carrier-protein] C-acyltransferase (decarboxylating) (EC 2.3.1.0), no gene assigned.
- NADPH + H+ + 12-methyl-3-oxo-tetra-decanoyl-ACP → NADP + 12-methyl-3-hydroxy-tetra-decanoyl-ACP in the cytosol. 12-methyl-3-oxo-tetra-decanoyl-ACP:NADP+ oxidoreductase (EC 1.1.1.0), no gene assigned.
- 12-methyl-3-hydroxy-tetra-decanoyl-ACP → H2O + 12-methyl-trans-tetra-dec-2-enoyl-ACP in the cytosol. 12-methyl-3-hydroxy-tetra-decanoyl-ACP hydro-lyase (EC 4.2.1.0), no gene assigned.
- NADH + H+ + 12-methyl-trans-tetra-dec-2-enoyl-ACP → NAD + 12-methyl-tetra-decanoyl-ACP in the cytosol. 12-methyl-trans-tetra-dec-2-enoyl-ACP:NAD+ oxidoreductase (A-specific) (EC 1.3.1.0), no gene assigned.
- Malonyl-acyl-carrierprotein- + 12-methyl-tetra-decanoyl-ACP → CO2 + ACP + 14-methyl-3-oxo-hexa-decanoyl-ACP in the cytosol. 12-methyl-tetra-decanoyl-ACP:malonyl-[acyl-carrier-protein] C-acyltransferase (decarboxylating) (EC 2.3.1.0), no gene assigned.
- NADPH + H+ + 14-methyl-3-oxo-hexa-decanoyl-ACP → NADP + 14-methyl-3-hydroxy-hexa-decanoyl-ACP in the cytosol. 14-methyl-3-oxo-hexa-decanoyl-ACP:NADP+ oxidoreductase (EC 1.1.1.0), no gene assigned.
- 14-methyl-3-hydroxy-hexa-decanoyl-ACP → H2O + 14-methyl-trans-hexa-dec-2-enoyl-ACP in the cytosol. 14-methyl-3-hydroxy-hexa-decanoyl-ACP hydro-lyase (EC 4.2.1.0), no gene assigned.
- NADPH + H+ + 14-methyl-trans-hexa-dec-2-enoyl-ACP → NADP + 14-methyl-hexa-decanoyl-ACP in the cytosol. 14-methyl-trans-hexa-dec-2-enoyl-ACP:NADP+ oxidoreductase (A-specific) (EC 1.3.1.0), no gene assigned.
- CoA + 2 H+ + 14-methyl-hexa-decanoyl-ACP → fa12coa + ACP in the cytosol. 14-methyl-hexa-decanoyl-ACP:[acyl-carrier-protein] transferase (EC 2.3.1.0), no gene assigned.
- fa12coa + 1-anteisoheptadecanoyl-sn-glycerol 3-phosphate → CoA + H+ + 1,2-dianteisoheptadecanoyl-sn-glycerol 3-phosphate in the cytosol. anteisoheptadecanoyl-1-acylglycerol-3-phosphate O-acyltransferase (EC 2.3.1.51), encoded by MYPU_RS00555.
- CTP + 1,2-dianteisoheptadecanoyl-sn-glycerol 3-phosphate ⇌ PPi + H+ + CDP-1,2-dianteisoheptadecanoylglycerol in the cytosol. anteisoheptadecanoyl-phosphatidate cytidylyltransferase (EC 2.7.7.41), encoded by MYPU_RS04035.
- Glycerol-3-phosphate + CDP-1,2-dianteisoheptadecanoylglycerol ⇌ CMP + Dianteisoheptadecanoylphosphatidylglycerophosphate in the cytosol. anteisoheptadecanoyl-CDPdiacylglycerol:sn-glycerol-3-phosphate 3-phosphatidyltransferase (EC 2.7.8.5), encoded by MYPU_RS00835.
- H2O + Dianteisoheptadecanoylphosphatidylglycerophosphate → Phosphate + H+ + Dianteisoheptadecanoylphosphatidylglycerol in the cytosol. anteisoheptadecanoyl-Phosphatidylglycerophosphate phosphohydrolase (EC 3.1.3.27), no gene assigned.
- L-Serine + CDP-1,2-dianteisoheptadecanoylglycerol → CMP + 2 H+ + Dianteisoheptadecanoylphosphatidylserine in the cytosol. anteisoheptadecanoyl-CDPdiacylglycerol-serine O-phosphatidyltransferase (EC 2.7.8.8), no gene assigned.
- 2 H+ + Dianteisoheptadecanoylphosphatidylserine → CO2 + Dianteisoheptadecanoylphosphatidylethanolamine in the cytosol. anteisoheptadecanoyl-phosphatidylserine decarboxylase (EC 4.1.1.65), no gene assigned.
- Glycerol-3-phosphate + fa12coa → CoA + 1-anteisoheptadecanoyl-sn-glycerol 3-phosphate in the cytosol. anteisoheptadecanoyl-glycerol-3-phosphate O-acyltransferase (EC 2.3.1.15), encoded by MYPU_RS01470 and MYPU_RS00805.
- H2O + AIR → 0.5 O2 + Phosphate + H+ + Glycolaldehyde + Toxopyrimidine in the cytosol. 4-amino-5-hydroxymethyl-2-methylpyrimidine synthetase, no gene assigned.
- O2 + 2 2-Octaprenylphenol → 2 2-Octaprenyl-6-hydroxyphenol in the cytosol. 2-octaprenylphenol hydroxylase, no gene assigned.
- 2 H2O + NADP + H+ + 2 Citrulline + 2 NO → NADPH + 3 O2 + 2 L-Arginine in the cytosol. L-Arginine,NADPH:oxygen oxidoreductase (nitric-oxide-forming) (EC 1.14.13.39), no gene assigned.
- 3 Phosphate + 3 H+ + Deoxyguanosine → 3 H2O + dGTP in the cytosol. Nucleoside triphosphatase, no gene assigned.
- 3 Phosphate + 3 H+ + Guanosine → 3 H2O + GTP in the cytosol. Nucleoside triphosphatase, no gene assigned.
- Isopentenyldiphosphate + all-trans-Heptaprenyl diphosphate → PPi + H+ + Farnesylfarnesylgeraniol in the cytosol. rxn12008 (EC 2.5.1.-), no gene assigned.
- H2O + Tetradecenoyl-ACP → HMA in the cytosol. (3R)-3-Hydroxypalmitoyl-[acyl-carrier-protein] hydro-lyase, no gene assigned.
- CO2 + Succinate + Uridine → O2 + 2-Oxoglutarate + Deoxyuridine in the cytosol. 2-Deoxyuridine,2-oxoglutarate:oxygen oxidoreductase (2'-hydroxylating) (EC 1.14.11.3), no gene assigned.
- 2-Oxoglutarate + H+ + Isochorismate → CO2 + Pyruvate + SHCHC in the cytosol. menaquinone biosynthesis protein-related (EC 2.5.1.64, 4.1.1.71, 4.1.3.-), no gene assigned.
- Pyruvate + 2-Hydroxyethyl-ThPP → TPP + ALCTT in the cytosol. 2-Acetolactate pyruvate-lyase (carboxylating) (EC 2.2.1.6), no gene assigned.
- Citrate → Isocitrate in the cytosol. citrate hydroxymutase (EC 4.2.1.3), no gene assigned.
- H2O + trdox + Peptide-L-methionine ⇌ trdrd + Peptide-L-methionine (R)-S-oxide in the cytosol. peptide-methionine:thioredoxin-disulfide S-oxidoreductase (EC 1.8.4.12), encoded by MYPU_RS02550.
- H2O2 + trdrd → 2 H2O + trdox in the cytosol. hydrogen peroxide reductase (thioredoxin) (EC 1.11.1.-), encoded by MYPU_RS03580.
- H2O + NH3 + Acetylphosphate + trdox → Phosphate + Glycine + H+ + trdrd in the cytosol. acetyl-phosphate ammonia:thioredoxin disulfide oxidoreductase(glycine-forming) (EC 1.21.4.2), no gene assigned.
- S-Adenosyl-homocysteine + H+ + 5-Methyltetrahydropteroyltri-L-glutamate → S-Adenosyl-L-methionine + Tetrahydropteroyltri-L-glutamate in the cytosol. Methyltransferase (EC 2.1.1.-), no gene assigned.
- S-Adenosyl-L-methionine + Putrescine → CO2 + 5-Methylthioadenosine + Spermidine in the cytosol. Spermidine synthase, no gene assigned.
- NADH + L-Serine + H+ + Tetrahydropteroyltri-L-glutamate → H2O + NAD + Glycine + 5-Methyltetrahydropteroyltri-L-glutamate in the cytosol. 5-methyltetrahydropteroyltri-l-glutamate synthesis, no gene assigned.

Genes: MYPU_RS00270, MYPU_RS03615, MYPU_RS03090, MYPU_RS03945, MYPU_RS02020, MYPU_RS00565, MYPU_RS03640, MYPU_RS02660, MYPU_RS01880, MYPU_RS01875, MYPU_RS02360, MYPU_RS03535, MYPU_RS02270, MYPU_RS00560, MYPU_RS03865, MYPU_RS02315, MYPU_RS00730, MYPU_RS00010, MYPU_RS00005, MYPU_RS01960, MYPU_RS03735, MYPU_RS02885, MYPU_RS03675, MYPU_RS01890, MYPU_RS02450, MYPU_RS03360, MYPU_RS00835, MYPU_RS01470, MYPU_RS00805, MYPU_RS04035, MYPU_RS00555, MYPU_RS03485, MYPU_RS00760, MYPU_RS01010, MYPU_RS02860, MYPU_RS02275, MYPU_RS02345, MYPU_RS02760, MYPU_RS00810, MYPU_RS02755, MYPU_RS00450, MYPU_RS00990, MYPU_RS02340, MYPU_RS02950, MYPU_RS02490, MYPU_RS02455, MYPU_RS01295, MYPU_RS02985, MYPU_RS02970, MYPU_RS01720, MYPU_RS02920, MYPU_RS02975, MYPU_RS02990, MYPU_RS02940, MYPU_RS01000, MYPU_RS00995, MYPU_RS02915, MYPU_RS02965, MYPU_RS03310, MYPU_RS01635, MYPU_RS02025, MYPU_RS01650, MYPU_RS01640, MYPU_RS02875, MYPU_RS03085, MYPU_RS00695, MYPU_RS02945, MYPU_RS02960, MYPU_RS03760, MYPU_RS01630, MYPU_RS02605, MYPU_RS02350, MYPU_RS02865, MYPU_RS02925, MYPU_RS00880, MYPU_RS02935, MYPU_RS03095, MYPU_RS02980, MYPU_RS02695, MYPU_RS01655, MYPU_RS03765, MYPU_RS02150, MYPU_RS01610, MYPU_RS00235, MYPU_RS02870, MYPU_RS00050, MYPU_RS02155, MYPU_RS01205, MYPU_RS02910, MYPU_RS02955, MYPU_RS02435, MYPU_RS03920, MYPU_RS01440, MYPU_RS01445, MYPU_RS01725, MYPU_RS01280, MYPU_RS00180, MYPU_RS02900, MYPU_RS03530, MYPU_RS02855, MYPU_RS02930, MYPU_RS03460, MYPU_RS00765, MYPU_RS01300, MYPU_RS03880, MYPU_RS01965, MYPU_RS02460, MYPU_RS02905, MYPU_RS02995, MYPU_RS03370, MYPU_RS02485, MYPU_RS02840, MYPU_RS03625, MYPU_RS03670, MYPU_RS02550, MYPU_RS00640, MYPU_RS00110, MYPU_RS03835, MYPU_RS03580